AGORA2 Acinetobacter baumannii AB 2008 15 71: Pentose phosphate pathway
Organism: Acinetobacter baumannii AB 2008 15 71
16 reactions and 14 genes.

reaction | equation | compartment | EC | gene rule | PMID
DRBK: Deoxyribokinase | ATP + 2-deoxy-D-ribose -> 2-deoxy-D-ribose 5-phosphate(2-) + ADP + proton | cytosol | 2.7.1.15 | Acinetobacter_baumannii_AB_2008_15_71__.RAST.CDS.290 | -
FBA3: Sedoheptulose 1,7-bisphosphate D-glyceraldehyde-3-phosphate-lyase | Sedoheptulose 1,7-bisphosphate <-> Dihydroxyacetone phosphate + D-Erythrose 4-phosphate | cytosol | 4.1.2.13 | Acinetobacter_baumannii_AB_2008_15_71__.RAST.CDS.3493 | -
TALA: Transaldolase | Glyceraldehyde 3-phosphate + Sedoheptulose 7-phosphate <-> D-Erythrose 4-phosphate + D-Fructose 6-phosphate | cytosol | 2.2.1.2 | 1221260.3.1106_41.peg | -
TKT2: Transketolase | D-Erythrose 4-phosphate + D-xylulose 5-phosphate(2-) <-> D-Fructose 6-phosphate + Glyceraldehyde 3-phosphate | cytosol | 2.2.1.1 | 1221260.3.3407_42.peg or 1221260.3.980_44.peg or 1221260.3.981_43.peg | -
EDA_R: 2-dehydro-3-deoxy-D-gluconate-6-phosphate | 2-Dehydro-3-deoxy-D-gluconate 6-phosphate <-> Glyceraldehyde 3-phosphate + Pyruvate | cytosol | 4.1.2.14 | 1221260.3.1444_1.peg | -
TKT1: Transketolase | alpha-D-Ribose 5-phosphate + D-xylulose 5-phosphate(2-) <-> Glyceraldehyde 3-phosphate + Sedoheptulose 7-phosphate | cytosol | 2.2.1.1 | 1221260.3.3407_42.peg or 1221260.3.980_44.peg or 1221260.3.981_43.peg | -
GLCDepp: Glucose dehydrogenase (ubiquinone-8 as acceptor), periplasmatic | D-glucose [periplasm] + Water [periplasm] + Ubiquinone-8 [cytosol] -> D-gluconate [periplasm] + proton [periplasm] + Ubiquinol-8 [cytosol] | several | - | - | -
GNK: gluconokinase | ATP + D-gluconate -> 6-Phospho-D-gluconate + ADP + proton | cytosol | 2.7.1.12 | Acinetobacter_baumannii_AB_2008_15_71__.RAST.CDS.1475 | -
EDD: 6-phosphogluconate dehydratase | 6-Phospho-D-gluconate -> 2-Dehydro-3-deoxy-D-gluconate 6-phosphate + Water | cytosol | 4.2.1.12 | 1221260.3.1443_2.peg | -
GNOXmq: beta-D-Glucose:quinone 1-oxoreductase (menaquinone) | beta D-glucose + Menaquinone 8 <-> Gluconolactone + Menaquinol 8 | cytosol | - | 1221260.3.1733_17.peg | -
GNOXuqi: beta-D-Glucose:quinone 1-oxoreductase (ubiquinone), irreversible | beta D-glucose + Ubiquinone-8 -> Gluconolactone + Ubiquinol-8 | cytosol | - | 1221260.3.1733_17.peg | -
PPM: Phosphopentomutase | alpha-D-Ribose 1-phosphate <-> alpha-D-Ribose 5-phosphate | cytosol | 5.4.2.-, 5.4.2.2, 5.4.2.7 | - | -
PRPPS: Phosphoribosylpyrophosphate Synthetase | ATP + alpha-D-Ribose 5-phosphate <-> AMP + proton + 5-Phospho-alpha-D-ribose 1-diphosphate | cytosol | 2.7.6.1 | Acinetobacter_baumannii_AB_2008_15_71__.RAST.CDS.2808 or Acinetobacter_baumannii_AB_2008_15_71__.RAST.CDS.161 | -
RPI: Ribose-5-Phosphate Isomerase | alpha-D-Ribose 5-phosphate <-> D-ribulose 5-phosphate(2-) | cytosol | 5.3.1.6 | 1221260.3.275_39.peg | -
RPE: Ribulose 5-Phosphate 3-Epimerase | D-ribulose 5-phosphate(2-) <-> D-xylulose 5-phosphate(2-) | cytosol | 5.1.3.1 | Acinetobacter_baumannii_AB_2008_15_71__.RAST.CDS.20 | -
RBK: Ribokinase | ATP + D-ribose -> ADP + proton + alpha-D-Ribose 5-phosphate | cytosol | 2.7.1.15 | Acinetobacter_baumannii_AB_2008_15_71__.RAST.CDS.290 | -

Genes: Acinetobacter_baumannii_AB_2008_15_71__.RAST.CDS.290, 1221260.3.1444_1.peg, 1221260.3.1443_2.peg, Acinetobacter_baumannii_AB_2008_15_71__.RAST.CDS.3493, Acinetobacter_baumannii_AB_2008_15_71__.RAST.CDS.1475, 1221260.3.1733_17.peg, Acinetobacter_baumannii_AB_2008_15_71__.RAST.CDS.2808, Acinetobacter_baumannii_AB_2008_15_71__.RAST.CDS.161, Acinetobacter_baumannii_AB_2008_15_71__.RAST.CDS.20, 1221260.3.275_39.peg, 1221260.3.1106_41.peg, 1221260.3.3407_42.peg, 1221260.3.980_44.peg, 1221260.3.981_43.peg